A KEGG organism pathway
Organism: Flagellimonas sp. MMG031 (Prokaryotes > Bacteria > Bacteroidota > Flagellimonas)
Derived from the reference map by orthology, which does not show that the pathway is active here.
Only part of this genome's gene assignments is listed here.

[Reactions]
L-Serine => O-Acetyl-L-serine. L-Serine + Acetyl-CoA <=> O-Acetyl-L-serine + CoA (R00586, EC 2.3.1.30). Catalysed by serine O-acetyltransferase: epsC (ABNE31_11260).

Name of this pathway: Sulfur metabolism - Flagellimonas sp. MMG031
KEGG pathway fld00920
Class: Metabolism > Energy metabolism
